Cell wall biosynthesis in Paenibacillus sp ICGEB2008
Subsystem of AGORA2 Paenibacillus sp ICGEB2008, a genome-scale metabolic model of Paenibacillus sp ICGEB2008, version 2.01. It holds 53 reactions and 32 genes.
Reactions are grouped by the subsystem they have in other AGORA2 strains.

1. CDP-glycerol polyglycerophosphate glycerophosphotransferase
   N-Acetyl-beta-D-mannosaminyl-1,4-N-acetyl-D- glucosaminyldiphosphoundecaprenol + 45 CDPglycerol <-> 45 CMP + 45 H+ + Prenol-45n teichoic acid  (cytoplasm)

2. D-alanine-polyphosphoribitol ligase
   45 D-alanine + 45 ATP + Prenol-45n teichoic acid -> 45 AMP + 45 H2O + 45 Diphosphate + Prenol-45n teichoic acid-alanine substituted  (cytoplasm)

3. Teichoic acid D-alanine substituted export
   Peptidoglycan polymer (n-1 subunits) + Prenol-45n teichoic acid-alanine substituted <-> glycerol teichoic acid (n=45), linked, D-ala substituted + Undecaprenyl phosphate  (cytoplasm)
   Genes: Paenibacillus_sp_ICGEB2008__.RAST.CDS.3116 and Paenibacillus_sp_ICGEB2008__.RAST.CDS.3117

4. UDP-N-acetylglucosamine:undecaprenylphosphate N-acetylglucosamine -1-phosphate transferase, EC 2.7.8.33
   UDP-N-acetyl-alpha-D-glucosamine(2-) + Undecaprenyl phosphate -> UMP + Undecaprenyl diphospho N-acetyl-glucosamine  (cytoplasm)
   Genes: Paenibacillus_sp_ICGEB2008__.RAST.CDS.2541

5. Minor teichoic acid synthesis (n=30)
   H2O + 30 UDP-N-acetyl-D-galactosamine(2-) + 30 UDPglucose <-> minor teichoic acid (acetylgalactosamine glucose phosphate, n=30) + 30 UDP + 30 UMP  (cytoplasm)

6. phospho-N-acetylmuramoyl-pentapeptide-transferase (gamma-glutamate), EC 2.7.8.13
   UDP-N-acetylmuramoyl-L-alanyl-gamma-D-glutamyl-L-lysyl-D-alanyl-D-alanine + Undecaprenyl phosphate -> Undecaprenyl-diphospho-N-acetylmuramoyl-L-alanyl-gamma-D-glutamyl-L-lysyl-D-alanyl-D-alanine + UMP  (cytoplasm)
   Genes: Paenibacillus_sp_ICGEB2008__.RAST.CDS.4452

7. UDP-N-acetylglucosamine-N-acetylmuramyl-(pentapeptide)pyrophosphoryl-undecaprenol N-acetylglucosamine transferase, EC 2.4.1.227
   Undecaprenyl-diphospho-N-acetylmuramoyl-L-alanyl-gamma-D-glutamyl-L-lysyl-D-alanyl-D-alanine + UDP-N-acetyl-alpha-D-glucosamine(2-) -> H+ + Undecaprenyl-diphospho-N-acetylmuramoyl-(N-acetylglucosamine)-L-alanyl-gamma-D-glutamyl-L-lysyl-D-alanyl-D-alanine + UDP  (cytoplasm)
   Genes: Paenibacillus_sp_ICGEB2008__.RAST.CDS.4284 or Paenibacillus_sp_ICGEB2008__.RAST.CDS.4449 or Paenibacillus_sp_ICGEB2008__.RAST.CDS.4283

8. glutamine synthetase (uaaGgla), EC 6.3.1.2
   ATP + Ammonium + Undecaprenyl-diphospho-N-acetylmuramoyl-(N-acetylglucosamine)-L-alanyl-gamma-D-glutamyl-L-lysyl-D-alanyl-D-alanine -> ADP + H+ + phosphate + Undecaprenyl-diphospho-N-acetylmuramoyl-(N-acetylglucosamine)-L-alanyl-D-isoglutaminyl-L-lysyl-D-alanyl-D-alanine  (cytoplasm)
   Genes: Paenibacillus_sp_ICGEB2008__.RAST.CDS.1795 or Paenibacillus_sp_ICGEB2008__.RAST.CDS.3484

9. phospho-N-acetylmuramoyl-pentapeptide-transferase (meso-2,6-diaminopimelate), EC 2.7.8.13
   Undecaprenyl phosphate + UDP-N-acetylmuramoyl-L-alanyl-D-glutamyl-meso-2,6-diaminopimeloyl-D-alanyl-D-alanine -> Undecaprenyl-diphospho-N-acetylmuramoyl-L-alanyl-D-glutamyl-meso-2,6-diaminopimeloyl-D-alanyl-D-alanine + UMP  (cytoplasm)
   Genes: Paenibacillus_sp_ICGEB2008__.RAST.CDS.4452

10. UDP-N-acetylglucosamine-N-acetylmuramyl-(pentapeptide)pyrophosphoryl-undecaprenol N-acetylglucosamine transferase, EC 2.4.1.227
   UDP-N-acetyl-alpha-D-glucosamine(2-) + Undecaprenyl-diphospho-N-acetylmuramoyl-L-alanyl-D-glutamyl-meso-2,6-diaminopimeloyl-D-alanyl-D-alanine -> H+ + Undecaprenyl-diphospho-N-acetylmuramoyl-(N-acetylglucosamine)-L-ala-D-glu-meso-2,6-diaminopimeloyl-D-ala-D-ala + UDP  (cytoplasm)
   Genes: Paenibacillus_sp_ICGEB2008__.RAST.CDS.4449 or Paenibacillus_sp_ICGEB2008__.RAST.CDS.4283 or Paenibacillus_sp_ICGEB2008__.RAST.CDS.4284

11. glutamine synthetase (uaagmda), EC 6.3.1.2
   ATP + Ammonium + Undecaprenyl-diphospho-N-acetylmuramoyl-(N-acetylglucosamine)-L-ala-D-glu-meso-2,6-diaminopimeloyl-D-ala-D-ala -> ADP + H+ + phosphate + Undecaprenyl-diphospho-N-acetylmuramoyl-(N-acetylglucosamine)-L-alanyl-D-glutaminyl-meso-2,6-diaminopimeloyl-D-alanyl-D-alanine  (cytoplasm)
   Genes: Paenibacillus_sp_ICGEB2008__.RAST.CDS.3484 or Paenibacillus_sp_ICGEB2008__.RAST.CDS.1795

12. Peptidoglycan subunit synthesis
   Peptidoglycan polymer (n-1 subunits) + H+ + Undecaprenyl-diphospho-N-acetylmuramoyl-(N-acetylglucosamine)-L-ala-D-glu-meso-2,6-diaminopimeloyl-D-ala-D-ala -> Peptidoglycan polymer (n subunits) + CO2 + Undecaprenyl diphosphate  (cytoplasm)
   Genes: Paenibacillus_sp_ICGEB2008__.RAST.CDS.3778 or Paenibacillus_sp_ICGEB2008__.RAST.CDS.3177 or Paenibacillus_sp_ICGEB2008__.RAST.CDS.3477 or Paenibacillus_sp_ICGEB2008__.RAST.CDS.3176 or Paenibacillus_sp_ICGEB2008__.RAST.CDS.2751

13. undecaprenyl-diphosphatase, EC 3.6.1.27
   H2O + Undecaprenyl diphosphate -> H+ + phosphate + Undecaprenyl phosphate  (cytoplasm)
   Genes: Paenibacillus_sp_ICGEB2008__.RAST.CDS.30

14. Teichoic acid glucose substituted export
   Peptidoglycan polymer (n-1 subunits) + Prenol-45n teichoic acid-glucose substituted <-> glycerol teichoic acid (n=45), linked, glucose substituted + Undecaprenyl phosphate  (cytoplasm)
   Genes: Paenibacillus_sp_ICGEB2008__.RAST.CDS.3116 and Paenibacillus_sp_ICGEB2008__.RAST.CDS.3117

15. Teichoic acid unsubstituted export
   Peptidoglycan polymer (n-1 subunits) + Prenol-45n teichoic acid <-> glycerol teichoic acid (n=45), linked, unsubstituted + Undecaprenyl phosphate  (cytoplasm)
   Genes: Paenibacillus_sp_ICGEB2008__.RAST.CDS.3116 and Paenibacillus_sp_ICGEB2008__.RAST.CDS.3117

16. Polyglycerol-phosphate alpha-glucosyltransferase
   Prenol-45n teichoic acid + 45 UDPglucose <-> 45 H+ + Prenol-45n teichoic acid-glucose substituted + 45 UDP  (cytoplasm)

17. glucosamine-1-phosphate N-acetyltransferase, EC 2.3.1.157
   Acetyl-CoA + D-Glucosamine 1-phosphate -> N-Acetyl-D-glucosamine 1-phosphate + CoA + H+  (cytoplasm)
   Genes: Paenibacillus_sp_ICGEB2008__.RAST.CDS.2430 and Paenibacillus_sp_ICGEB2008__.RAST.CDS.2430

18. glutamine synthetase (uaaAgld), EC 6.3.1.2
   ATP + Ammonium + Undecaprenyl-diphospho-N-acetylmuramoyl-(N-acetylglucosamine)-L-alanyl-D-glutamyl-L-lysyl-D-alanyl-D-alanine -> ADP + H+ + phosphate + Undecaprenyl-diphospho-N-acetylmuramoyl-(N-acetylglucosamine)-L-alanyl-D-glutaminyl-L-lysyl-D-alanyl-D-alanine  (cytoplasm)
   Genes: Paenibacillus_sp_ICGEB2008__.RAST.CDS.1795 or Paenibacillus_sp_ICGEB2008__.RAST.CDS.3484

19. Hexadecanoyl(palmitoyl)-glycerol-3-phosphate O-acyltransferase
   Glycerol 3-phosphate + fa6coa,Iso-C16:0 CoA Isohexadecanoyl-CoA <-> 1-hexadecanoyl-sn-glycerol 3-phosphate + CoA  (cytoplasm)
   Genes: Paenibacillus_sp_ICGEB2008__.RAST.CDS.3319 and Paenibacillus_sp_ICGEB2008__.RAST.CDS.4002

20. isoheptadecanoyl-UDP-glucosyltransferase (monoglucosyl)
   1,2-Diisoheptadecanoyl-sn-glycerol + UDPglucose <-> H+ + Monoglucosyl-1,2 diisoheptadecanoylglycerol + UDP  (cytoplasm)
   Genes: Paenibacillus_sp_ICGEB2008__.RAST.CDS.112 or Paenibacillus_sp_ICGEB2008__.RAST.CDS.1730 or Paenibacillus_sp_ICGEB2008__.RAST.CDS.4223 or Paenibacillus_sp_ICGEB2008__.RAST.CDS.4862 or Paenibacillus_sp_ICGEB2008__.RAST.CDS.4860

21. isoheptadecanoyl-UDP-glucosyltransferase (diglucosyl)
   Monoglucosyl-1,2 diisoheptadecanoylglycerol + UDPglucose <-> Diglucosyl-1,2 diisoheptadecanoylglycerol + H+ + UDP  (cytoplasm)
   Genes: Paenibacillus_sp_ICGEB2008__.RAST.CDS.4862 or Paenibacillus_sp_ICGEB2008__.RAST.CDS.4860 or Paenibacillus_sp_ICGEB2008__.RAST.CDS.4223 or Paenibacillus_sp_ICGEB2008__.RAST.CDS.1730 or Paenibacillus_sp_ICGEB2008__.RAST.CDS.112

22. isopentadecanoyl-UDP-glucosyltransferase (monoglucosyl)
   1,2-Diisopentadecanoyl-sn-glycerol + UDPglucose <-> H+ + Monoglucosyl-1,2 diisopentadecanoylglycerol + UDP  (cytoplasm)
   Genes: Paenibacillus_sp_ICGEB2008__.RAST.CDS.4860 or Paenibacillus_sp_ICGEB2008__.RAST.CDS.4862 or Paenibacillus_sp_ICGEB2008__.RAST.CDS.4223 or Paenibacillus_sp_ICGEB2008__.RAST.CDS.112 or Paenibacillus_sp_ICGEB2008__.RAST.CDS.1730

23. isopentadecanoyl-UDP-glucosyltransferase (diglucosyl)
   Monoglucosyl-1,2 diisopentadecanoylglycerol + UDPglucose <-> Diglucosyl-1,2 diisopentadecanoylglycerol + H+ + UDP  (cytoplasm)
   Genes: Paenibacillus_sp_ICGEB2008__.RAST.CDS.1730 or Paenibacillus_sp_ICGEB2008__.RAST.CDS.112 or Paenibacillus_sp_ICGEB2008__.RAST.CDS.4862 or Paenibacillus_sp_ICGEB2008__.RAST.CDS.4860 or Paenibacillus_sp_ICGEB2008__.RAST.CDS.4223

24. isotetradecanoyl-UDP-glucosyltransferase (monoglucosyl)
   1,2-Diisotetradecanoyl-sn-glycerol + UDPglucose <-> H+ + Monoglucosyl-1,2 diisotetradecanoylglycerol + UDP  (cytoplasm)
   Genes: Paenibacillus_sp_ICGEB2008__.RAST.CDS.1730 or Paenibacillus_sp_ICGEB2008__.RAST.CDS.112 or Paenibacillus_sp_ICGEB2008__.RAST.CDS.4860 or Paenibacillus_sp_ICGEB2008__.RAST.CDS.4862 or Paenibacillus_sp_ICGEB2008__.RAST.CDS.4223

25. isotetradecanoyl-UDP-glucosyltransferase (diglucosyl)
   Monoglucosyl-1,2 diisotetradecanoylglycerol + UDPglucose <-> Diglucosyl-1,2 diisotetradecanoylglycerol + H+ + UDP  (cytoplasm)
   Genes: Paenibacillus_sp_ICGEB2008__.RAST.CDS.4860 or Paenibacillus_sp_ICGEB2008__.RAST.CDS.4862 or Paenibacillus_sp_ICGEB2008__.RAST.CDS.4223 or Paenibacillus_sp_ICGEB2008__.RAST.CDS.112 or Paenibacillus_sp_ICGEB2008__.RAST.CDS.1730

26. isohexadecanoyl-UDP-glucosyltransferase (monoglucosyl)
   1,2-Diisohexadecanoyl-sn-glycerol + UDPglucose <-> H+ + Monoglucosyl-1,2 diisohexadecanoylglycerol + UDP  (cytoplasm)
   Genes: Paenibacillus_sp_ICGEB2008__.RAST.CDS.4862 or Paenibacillus_sp_ICGEB2008__.RAST.CDS.4860 or Paenibacillus_sp_ICGEB2008__.RAST.CDS.4223 or Paenibacillus_sp_ICGEB2008__.RAST.CDS.1730 or Paenibacillus_sp_ICGEB2008__.RAST.CDS.112

27. isohexadecanoyl-UDP-glucosyltransferase (diglucosyl)
   Monoglucosyl-1,2 diisohexadecanoylglycerol + UDPglucose <-> Diglucosyl-1,2 diisohexadecanoylglycerol + H+ + UDP  (cytoplasm)
   Genes: Paenibacillus_sp_ICGEB2008__.RAST.CDS.4860 or Paenibacillus_sp_ICGEB2008__.RAST.CDS.4862 or Paenibacillus_sp_ICGEB2008__.RAST.CDS.4223 or Paenibacillus_sp_ICGEB2008__.RAST.CDS.1730 or Paenibacillus_sp_ICGEB2008__.RAST.CDS.112

28. Myristoyl-UDP-glucosyltransferase monoglucosyl
   1,2-Diacyl-sn-glycerol (ditetradecanoyl, n-C14:0) + UDPglucose <-> H+ + Monoglucosyl-1,2 dimyristoylglycerol + UDP  (cytoplasm)
   Genes: Paenibacillus_sp_ICGEB2008__.RAST.CDS.4223 or Paenibacillus_sp_ICGEB2008__.RAST.CDS.4862 or Paenibacillus_sp_ICGEB2008__.RAST.CDS.4860 or Paenibacillus_sp_ICGEB2008__.RAST.CDS.1730 or Paenibacillus_sp_ICGEB2008__.RAST.CDS.112

29. Myristoyl-UDP-glucosyltransferase diglucosyl
   Monoglucosyl-1,2 dimyristoylglycerol + UDPglucose <-> Diglucosyl-1,2 dimyristoylglycerol + H+ + UDP  (cytoplasm)
   Genes: Paenibacillus_sp_ICGEB2008__.RAST.CDS.112 or Paenibacillus_sp_ICGEB2008__.RAST.CDS.1730 or Paenibacillus_sp_ICGEB2008__.RAST.CDS.4860 or Paenibacillus_sp_ICGEB2008__.RAST.CDS.4862 or Paenibacillus_sp_ICGEB2008__.RAST.CDS.4223

30. phosphoglucosamine mutase, EC 5.4.2.10
   D-Glucosamine 1-phosphate <-> D-Glucosamine 6-phosphate  (cytoplasm)
   Genes: Paenibacillus_sp_ICGEB2008__.RAST.CDS.3706

31. Palmitoyl-UDP-glucosyltransferase monoglucosyl
   1,2-Diacyl-sn-glycerol (dihexadecanoyl, n-C16:0) + UDPglucose <-> H+ + Monoglucosyl-1,2 dipalmitoylglycerol + UDP  (cytoplasm)
   Genes: Paenibacillus_sp_ICGEB2008__.RAST.CDS.4860 or Paenibacillus_sp_ICGEB2008__.RAST.CDS.4862 or Paenibacillus_sp_ICGEB2008__.RAST.CDS.4223 or Paenibacillus_sp_ICGEB2008__.RAST.CDS.1730 or Paenibacillus_sp_ICGEB2008__.RAST.CDS.112

32. Palmitoyl-UDP-glucosyltransferase diglucosyl
   Monoglucosyl-1,2 dipalmitoylglycerol + UDPglucose <-> Diglucosyl-1,2 dipalmitoylglycerol + H+ + UDP  (cytoplasm)
   Genes: Paenibacillus_sp_ICGEB2008__.RAST.CDS.1730 or Paenibacillus_sp_ICGEB2008__.RAST.CDS.112 or Paenibacillus_sp_ICGEB2008__.RAST.CDS.4862 or Paenibacillus_sp_ICGEB2008__.RAST.CDS.4860 or Paenibacillus_sp_ICGEB2008__.RAST.CDS.4223

33. Stearoyl-glycerol-3-phosphate O-acyltransferase
   Glycerol 3-phosphate + Stearoyl-CoA (n-C18:0CoA) -> 1-octadecanoyl-sn-glycerol 3-phosphate + CoA  (cytoplasm)
   Genes: Paenibacillus_sp_ICGEB2008__.RAST.CDS.4002 and Paenibacillus_sp_ICGEB2008__.RAST.CDS.3319

34. Stearoyl-UDP-glucosyltransferase monoglucosyl
   1,2-Diacyl-sn-glycerol (dioctadecanoyl, n-C18:0) + UDPglucose -> H+ + Monoglucosyl-1,2 distearoylglycerol + UDP  (cytoplasm)
   Genes: Paenibacillus_sp_ICGEB2008__.RAST.CDS.112 or Paenibacillus_sp_ICGEB2008__.RAST.CDS.1730 or Paenibacillus_sp_ICGEB2008__.RAST.CDS.4862 or Paenibacillus_sp_ICGEB2008__.RAST.CDS.4223 or Paenibacillus_sp_ICGEB2008__.RAST.CDS.4860

35. Stearoyl-UDP-glucosyltransferase diglucosyl
   Monoglucosyl-1,2 distearoylglycerol + UDPglucose -> Diglucosyl-1,2 distearoylglycerol + H+ + UDP  (cytoplasm)
   Genes: Paenibacillus_sp_ICGEB2008__.RAST.CDS.4860 or Paenibacillus_sp_ICGEB2008__.RAST.CDS.4862 or Paenibacillus_sp_ICGEB2008__.RAST.CDS.4223 or Paenibacillus_sp_ICGEB2008__.RAST.CDS.112 or Paenibacillus_sp_ICGEB2008__.RAST.CDS.1730

36. Tetradecanoyl-CoA(myristoyl)-glycerol-3-phosphate O-acyltransferase
   Glycerol 3-phosphate + Tetradecanoyl-CoA (n-C14:0CoA) <-> 1-tetradecanoyl-sn-glycerol 3-phosphate + CoA  (cytoplasm)
   Genes: Paenibacillus_sp_ICGEB2008__.RAST.CDS.3319 and Paenibacillus_sp_ICGEB2008__.RAST.CDS.4002

37. DTDP-4-Dehydrorhamnose 3, 5-Epimerase, EC 5.1.3.13
   dTDP-4-dehydro-6-deoxy-alpha-D-glucose(2-) -> dTDP-4-dehydro-6-deoxy-L-mannose(2-)  (cytoplasm)
   Genes: Paenibacillus_sp_ICGEB2008__.RAST.CDS.3126

38. myristoyl-lipoteichoic acid synthesis (n=24), linked, N-acetylglucosamine substituted, EC 2.7.8.-
   Myristoyllipoteichoic acid (n=24), linked, unsubstituted + 24 UDP-N-acetyl-alpha-D-glucosamine(2-) <-> 24 H+ + Myristoyllipoteichoic acid (n=24), linked, N-acetyl-D-glucosamine + 24 UDP  (cytoplasm)
   Genes: Paenibacillus_sp_ICGEB2008__.RAST.CDS.2541

39. palmitoyl-lipoteichoic acid synthesis (n=24), linked, N-acetylglucosamine substituted, EC 2.7.8.-
   Palmitoyllipoteichoic acid (n=24), linked, unsubstituted + 24 UDP-N-acetyl-alpha-D-glucosamine(2-) <-> 24 H+ + Palmitoyllipoteichoic acid (n=24), linked, N-acetyl-D-glucosamine + 24 UDP  (cytoplasm)
   Genes: Paenibacillus_sp_ICGEB2008__.RAST.CDS.2541

40. stearoyl-lipoteichoic acid synthesis (n=24), linked, N-acetylglucosamine substituted, EC 2.7.8.-
   Stearoyllipoteichoic acid (n=24), linked, unsubstituted + 24 UDP-N-acetyl-alpha-D-glucosamine(2-) <-> 24 H+ + Stearoyllipoteichoic acid (n=24), linked, N-acetyl-D-glucosamine + 24 UDP  (cytoplasm)
   Genes: Paenibacillus_sp_ICGEB2008__.RAST.CDS.2541

41. anteisopentadecanoyl-lipoteichoic acid synthesis (n=24), linked, N-acetylglucosamine substituted, EC 2.7.8.-
   Anteisopentadecanoyllipoteichoic acid (n=24), linked, unsubstituted + 24 UDP-N-acetyl-alpha-D-glucosamine(2-) <-> Anteisopentadecanoyllipoteichoic acid (n=24), linked, N-acetyl-D-glucosamine + 24 H+ + 24 UDP  (cytoplasm)
   Genes: Paenibacillus_sp_ICGEB2008__.RAST.CDS.2541

42. anteisoheptadecanoyl-lipoteichoic acid synthesis (n=24), linked, N-acetylglucosamine substituted, EC 2.7.8.-
   Anteisoheptadecanoyllipoteichoic acid (n=24), linked, unsubstituted + 24 UDP-N-acetyl-alpha-D-glucosamine(2-) <-> Anteisoheptadecanoyllipoteichoic acid (n=24), linked, N-acetyl-D-glucosamine + 24 H+ + 24 UDP  (cytoplasm)
   Genes: Paenibacillus_sp_ICGEB2008__.RAST.CDS.2541

43. isotetradecanoyl-lipoteichoic acid synthesis (n=24), linked, N-acetylglucosamine substituted, EC 2.7.8.-
   Isotetradecanoyllipoteichoic acid (n=24), linked, unsubstituted + 24 UDP-N-acetyl-alpha-D-glucosamine(2-) <-> 24 H+ + Isotetradecanoyllipoteichoic acid (n=24), linked, N-acetyl-D-glucosamine + 24 UDP  (cytoplasm)
   Genes: Paenibacillus_sp_ICGEB2008__.RAST.CDS.2541

44. isopentadecanoyl-lipoteichoic acid synthesis (n=24), linked, N-acetylglucosamine substituted, EC 2.7.8.-
   Isopentadecanoyllipoteichoic acid (n=24), linked, unsubstituted + 24 UDP-N-acetyl-alpha-D-glucosamine(2-) <-> 24 H+ + Isopentadecanoyllipoteichoic acid (n=24), linked, N-acetyl-D-glucosamine + 24 UDP  (cytoplasm)
   Genes: Paenibacillus_sp_ICGEB2008__.RAST.CDS.2541

45. isohexadecanoyl-lipoteichoic acid synthesis (n=24), linked, N-acetylglucosamine substituted, EC 2.7.8.-
   Isohexadecanoyllipoteichoic acid (n=24), linked, unsubstituted + 24 UDP-N-acetyl-alpha-D-glucosamine(2-) <-> 24 H+ + Isohexadecanoyllipoteichoic acid (n=24), linked, N-acetyl-D-glucosamine + 24 UDP  (cytoplasm)
   Genes: Paenibacillus_sp_ICGEB2008__.RAST.CDS.2541

46. isoheptadecanoyl-lipoteichoic acid synthesis (n=24), linked, N-acetylglucosamine substituted, EC 2.7.8.-
   Isoheptadecanoyllipoteichoic acid (n=24), linked, unsubstituted + 24 UDP-N-acetyl-alpha-D-glucosamine(2-) <-> 24 H+ + Isoheptadecanoyllipoteichoic acid (n=24), linked, N-acetyl-D-glucosamine + 24 UDP  (cytoplasm)
   Genes: Paenibacillus_sp_ICGEB2008__.RAST.CDS.2541

47. UDP-N-acetylenolpyruvoylglucosamine reductase, EC 1.1.1.158
   H+ + NADPH + UDP-N-acetyl-3-O-(1-carboxyvinyl)-D-glucosamine -> NADP+ + UDP-N-acetylmuramate  (cytoplasm)
   Genes: Paenibacillus_sp_ICGEB2008__.RAST.CDS.4448

48. UDP-N-acetylmuramoyl-L-alanine synthetase, EC 6.3.2.8
   L-alanine + ATP + UDP-N-acetylmuramate -> ADP + H+ + phosphate + UDP-N-acetylmuramoyl-L-alanine  (cytoplasm)
   Genes: Paenibacillus_sp_ICGEB2008__.RAST.CDS.3085

49. UDP-N-acetylmuramoyl-L-alanyl-D-glutamate synthetase, EC 6.3.2.9
   ATP + D-Glutamate + UDP-N-acetylmuramoyl-L-alanine -> ADP + H+ + phosphate + UDP-N-acetylmuramoyl-L-alanyl-D-glutamate  (cytoplasm)
   Genes: Paenibacillus_sp_ICGEB2008__.RAST.CDS.4451

50. UDP-N-acetylmuramoyl-L-alanyl-D-glutamyl-meso-2,6-diaminopimelate synthetase, EC 6.3.2.13
   meso-2,6-Diaminoheptanedioate + ATP + UDP-N-acetylmuramoyl-L-alanyl-D-glutamate -> ADP + H+ + phosphate + UDP-N-acetylmuramoyl-L-alanyl-D-gamma-glutamyl-meso-2,6-diaminopimelate  (cytoplasm)
   Genes: Paenibacillus_sp_ICGEB2008__.RAST.CDS.4454

51. UDP-N-acetylmuramoyl-L-alanyl-D-glutamyl-meso-2,6-diaminopimeloyl-D-alanyl-D-alanine synthetase, EC 6.3.2.15
   D-Alanyl-D-alanine + ATP + UDP-N-acetylmuramoyl-L-alanyl-D-gamma-glutamyl-meso-2,6-diaminopimelate -> ADP + H+ + phosphate + UDP-N-acetylmuramoyl-L-alanyl-D-glutamyl-meso-2,6-diaminopimeloyl-D-alanyl-D-alanine  (cytoplasm)

52. Undecaprenyl diphosphate synthase, EC 2.5.1.31
   Farnesyl diphosphate + 8 Isopentenyl diphosphate -> 8 Diphosphate + Undecaprenyl diphosphate  (cytoplasm)
   Genes: Paenibacillus_sp_ICGEB2008__.RAST.CDS.4086 or Paenibacillus_sp_ICGEB2008__.RAST.CDS.4087

53. URFGTT, EC 2.1.1.-
   2-Octaprenyl-6-methoxy-1,4-benzoquinone + S-Adenosyl-L-methionine -> 2-Octaprenyl-3-methyl-6-methoxy-1,4-benzoquinone + S-Adenosyl-L-homocysteine + H+  (cytoplasm)
   Genes: Paenibacillus_sp_ICGEB2008__.RAST.CDS.4676